Organism: Homo sapiens

## Associated metabolites
PC(20:4(8Z,11Z,14Z,17Z)/22:6(4Z,8Z,10Z,13Z,16Z,19Z)-OH(7)); PC(20:4(8Z,11Z,14Z,17Z)/22:6(5Z,7Z,10Z,13Z,16Z,19Z)-OH(4)); PC(20:4(8Z,11Z,14Z,17Z)/22:6(5Z,8E,10Z,13Z,15E,19Z)-2OH(7S, 17S)); PC(20:4(8Z,11Z,14Z,17Z)/5-iso PGF2VI); PC(20:4(8Z,11Z,14Z,17Z)/6 keto-PGF1alpha); PC(20:4(8Z,11Z,14Z,17Z)/LTE4); PC(20:4(8Z,11Z,14Z,17Z)/PGD1); PC(20:4(8Z,11Z,14Z,17Z)/PGD2); PC(20:4(8Z,11Z,14Z,17Z)/PGE1); PC(20:4(8Z,11Z,14Z,17Z)/PGE2); PC(20:4(8Z,11Z,14Z,17Z)/PGF1alpha); PC(20:4(8Z,11Z,14Z,17Z)/PGF2alpha); PC(20:4(8Z,11Z,14Z,17Z)/PGJ2); PC(20:4(8Z,11Z,14Z,17Z)/TXB2); PC(20:5(5Z,8Z,10E,14Z,17Z)-OH(12)/14:0); PC(20:5(5Z,8Z,10E,14Z,17Z)-OH(12)/14:1(9Z)); PC(20:5(5Z,8Z,10E,14Z,17Z)-OH(12)/15:0); PC(20:5(5Z,8Z,10E,14Z,17Z)-OH(12)/16:0); PC(20:5(5Z,8Z,10E,14Z,17Z)-OH(12)/16:1(9Z)); PC(20:5(5Z,8Z,10E,14Z,17Z)-OH(12)/17:0); PC(20:5(5Z,8Z,10E,14Z,17Z)-OH(12)/18:0); PC(20:5(5Z,8Z,10E,14Z,17Z)-OH(12)/18:1(11Z)); PC(20:5(5Z,8Z,10E,14Z,17Z)-OH(12)/18:1(9Z)); PC(20:5(5Z,8Z,10E,14Z,17Z)-OH(12)/18:2(9Z,12Z)); PC(20:5(5Z,8Z,10E,14Z,17Z)-OH(12)/18:3(6Z,9Z,12Z)); PC(20:5(5Z,8Z,10E,14Z,17Z)-OH(12)/18:3(9Z,12Z,15Z)); PC(20:5(5Z,8Z,10E,14Z,17Z)-OH(12)/18:4(6Z,9Z,12Z,15Z)); PC(20:5(5Z,8Z,10E,14Z,17Z)-OH(12)/20:0); PC(20:5(5Z,8Z,10E,14Z,17Z)-OH(12)/20:1(11Z)); PC(20:5(5Z,8Z,10E,14Z,17Z)-OH(12)/20:2(11Z,14Z)); PC(20:5(5Z,8Z,10E,14Z,17Z)-OH(12)/20:3(5Z,8Z,11Z)); PC(20:5(5Z,8Z,10E,14Z,17Z)-OH(12)/20:3(8Z,11Z,14Z)); PC(20:5(5Z,8Z,10E,14Z,17Z)-OH(12)/20:4(5Z,8Z,11Z,14Z)); PC(20:5(5Z,8Z,10E,14Z,17Z)-OH(12)/20:4(8Z,11Z,14Z,17Z)); PC(20:5(5Z,8Z,10E,14Z,17Z)-OH(12)/20:5(5Z,8Z,11Z,14Z,17Z)); PC(20:5(5Z,8Z,10E,14Z,17Z)-OH(12)/22:0); PC(20:5(5Z,8Z,10E,14Z,17Z)-OH(12)/22:1(13Z)); PC(20:5(5Z,8Z,10E,14Z,17Z)-OH(12)/22:2(13Z,16Z)); PC(20:5(5Z,8Z,10E,14Z,17Z)-OH(12)/22:3(10Z,13Z,16Z)); PC(20:5(5Z,8Z,10E,14Z,17Z)-OH(12)/22:4(7Z,10Z,13Z,16Z)); PC(20:5(5Z,8Z,10E,14Z,17Z)-OH(12)/22:5(4Z,7Z,10Z,13Z,16Z)); PC(20:5(5Z,8Z,10E,14Z,17Z)-OH(12)/22:5(7Z,10Z,13Z,16Z,19Z)); PC(20:5(5Z,8Z,10E,14Z,17Z)-OH(12)/22:6(4Z,7Z,10Z,13Z,16Z,19Z)); PC(20:5(5Z,8Z,10E,14Z,17Z)-OH(12)/24:0); PC(20:5(5Z,8Z,10E,14Z,17Z)-OH(12)/24:1(15Z)); PC(20:5(5Z,8Z,10E,14Z,17Z)-OH(12)/2:0); PC(20:5(5Z,8Z,10E,14Z,17Z)-OH(12)/DiMe(11,3)); PC(20:5(5Z,8Z,10E,14Z,17Z)-OH(12)/DiMe(11,5)); PC(20:5(5Z,8Z,10E,14Z,17Z)-OH(12)/DiMe(13,5)); PC(20:5(5Z,8Z,10E,14Z,17Z)-OH(12)/DiMe(9,3)); PC(20:5(5Z,8Z,10E,14Z,17Z)-OH(12)/DiMe(9,5)); PC(20:5(5Z,8Z,10E,14Z,17Z)-OH(12)/P-16:0); PC(20:5(5Z,8Z,10E,14Z,17Z)-OH(12)/P-18:0); PC(20:5(5Z,8Z,10E,14Z,17Z)-OH(12)/P-18:1(11Z)); PC(20:5(5Z,8Z,10E,14Z,17Z)-OH(12)/P-18:1(9Z)); PC(20:5(5Z,8Z,11Z,14Z,16E)-OH(18)/14:0); PC(20:5(5Z,8Z,11Z,14Z,16E)-OH(18)/14:1(9Z)); PC(20:5(5Z,8Z,11Z,14Z,16E)-OH(18)/15:0); PC(20:5(5Z,8Z,11Z,14Z,16E)-OH(18)/16:0); PC(20:5(5Z,8Z,11Z,14Z,16E)-OH(18)/16:1(9Z)); PC(20:5(5Z,8Z,11Z,14Z,16E)-OH(18)/17:0); PC(20:5(5Z,8Z,11Z,14Z,16E)-OH(18)/18:0); PC(20:5(5Z,8Z,11Z,14Z,16E)-OH(18)/18:1(11Z)); PC(20:5(5Z,8Z,11Z,14Z,16E)-OH(18)/18:1(9Z)); PC(20:5(5Z,8Z,11Z,14Z,16E)-OH(18)/18:2(9Z,12Z)); PC(20:5(5Z,8Z,11Z,14Z,16E)-OH(18)/18:3(6Z,9Z,12Z)); PC(20:5(5Z,8Z,11Z,14Z,16E)-OH(18)/18:3(9Z,12Z,15Z)); PC(20:5(5Z,8Z,11Z,14Z,16E)-OH(18)/18:4(6Z,9Z,12Z,15Z)); PC(20:5(5Z,8Z,11Z,14Z,16E)-OH(18)/20:0); PC(20:5(5Z,8Z,11Z,14Z,16E)-OH(18)/20:1(11Z)); PC(20:5(5Z,8Z,11Z,14Z,16E)-OH(18)/20:2(11Z,14Z)); PC(20:5(5Z,8Z,11Z,14Z,16E)-OH(18)/20:3(5Z,8Z,11Z)); PC(20:5(5Z,8Z,11Z,14Z,16E)-OH(18)/20:3(8Z,11Z,14Z)); PC(20:5(5Z,8Z,11Z,14Z,16E)-OH(18)/20:4(5Z,8Z,11Z,14Z)); PC(20:5(5Z,8Z,11Z,14Z,16E)-OH(18)/20:4(8Z,11Z,14Z,17Z)); PC(20:5(5Z,8Z,11Z,14Z,16E)-OH(18)/20:5(5Z,8Z,11Z,14Z,17Z)); PC(20:5(5Z,8Z,11Z,14Z,16E)-OH(18)/22:0); PC(20:5(5Z,8Z,11Z,14Z,16E)-OH(18)/22:1(13Z)); PC(20:5(5Z,8Z,11Z,14Z,16E)-OH(18)/22:2(13Z,16Z)); PC(20:5(5Z,8Z,11Z,14Z,16E)-OH(18)/22:3(10Z,13Z,16Z)); PC(20:5(5Z,8Z,11Z,14Z,16E)-OH(18)/22:4(7Z,10Z,13Z,16Z)); PC(20:5(5Z,8Z,11Z,14Z,16E)-OH(18)/22:5(4Z,7Z,10Z,13Z,16Z)); PC(20:5(5Z,8Z,11Z,14Z,16E)-OH(18)/22:5(7Z,10Z,13Z,16Z,19Z)); PC(20:5(5Z,8Z,11Z,14Z,16E)-OH(18)/22:6(4Z,7Z,10Z,13Z,16Z,19Z)); PC(20:5(5Z,8Z,11Z,14Z,16E)-OH(18)/24:0); PC(20:5(5Z,8Z,11Z,14Z,16E)-OH(18)/24:1(15Z)); PC(20:5(5Z,8Z,11Z,14Z,16E)-OH(18)/2:0); PC(20:5(5Z,8Z,11Z,14Z,16E)-OH(18)/DiMe(11,3)); PC(20:5(5Z,8Z,11Z,14Z,16E)-OH(18)/DiMe(11,5)); PC(20:5(5Z,8Z,11Z,14Z,16E)-OH(18)/DiMe(13,5)); PC(20:5(5Z,8Z,11Z,14Z,16E)-OH(18)/DiMe(9,3)); PC(20:5(5Z,8Z,11Z,14Z,16E)-OH(18)/DiMe(9,5)); PC(20:5(5Z,8Z,11Z,14Z,16E)-OH(18)/P-16:0); PC(20:5(5Z,8Z,11Z,14Z,16E)-OH(18)/P-18:0); PC(20:5(5Z,8Z,11Z,14Z,16E)-OH(18)/P-18:1(11Z)); PC(20:5(5Z,8Z,11Z,14Z,16E)-OH(18)/P-18:1(9Z)); PC(20:5(5Z,8Z,11Z,14Z,16E)-OH(18R)/14:0); PC(20:5(5Z,8Z,11Z,14Z,16E)-OH(18R)/14:1(9Z)); PC(20:5(5Z,8Z,11Z,14Z,16E)-OH(18R)/15:0); PC(20:5(5Z,8Z,11Z,14Z,16E)-OH(18R)/16:0); PC(20:5(5Z,8Z,11Z,14Z,16E)-OH(18R)/16:1(9Z)); PC(20:5(5Z,8Z,11Z,14Z,16E)-OH(18R)/17:0); PC(20:5(5Z,8Z,11Z,14Z,16E)-OH(18R)/18:0); PC(20:5(5Z,8Z,11Z,14Z,16E)-OH(18R)/18:1(11Z)); PC(20:5(5Z,8Z,11Z,14Z,16E)-OH(18R)/18:1(9Z)); PC(20:5(5Z,8Z,11Z,14Z,16E)-OH(18R)/18:2(9Z,12Z)); PC(20:5(5Z,8Z,11Z,14Z,16E)-OH(18R)/18:3(6Z,9Z,12Z)); PC(20:5(5Z,8Z,11Z,14Z,16E)-OH(18R)/18:3(9Z,12Z,15Z)); PC(20:5(5Z,8Z,11Z,14Z,16E)-OH(18R)/18:4(6Z,9Z,12Z,15Z)); PC(20:5(5Z,8Z,11Z,14Z,16E)-OH(18R)/20:0); PC(20:5(5Z,8Z,11Z,14Z,16E)-OH(18R)/20:1(11Z)); PC(20:5(5Z,8Z,11Z,14Z,16E)-OH(18R)/20:2(11Z,14Z)); PC(20:5(5Z,8Z,11Z,14Z,16E)-OH(18R)/20:3(5Z,8Z,11Z)); PC(20:5(5Z,8Z,11Z,14Z,16E)-OH(18R)/20:3(8Z,11Z,14Z)); PC(20:5(5Z,8Z,11Z,14Z,16E)-OH(18R)/20:4(5Z,8Z,11Z,14Z)); PC(20:5(5Z,8Z,11Z,14Z,16E)-OH(18R)/20:4(8Z,11Z,14Z,17Z)); PC(20:5(5Z,8Z,11Z,14Z,16E)-OH(18R)/20:5(5Z,8Z,11Z,14Z,17Z)); PC(20:5(5Z,8Z,11Z,14Z,16E)-OH(18R)/22:0); PC(20:5(5Z,8Z,11Z,14Z,16E)-OH(18R)/22:1(13Z)); PC(20:5(5Z,8Z,11Z,14Z,16E)-OH(18R)/22:2(13Z,16Z)); PC(20:5(5Z,8Z,11Z,14Z,16E)-OH(18R)/22:3(10Z,13Z,16Z)); PC(20:5(5Z,8Z,11Z,14Z,16E)-OH(18R)/22:4(7Z,10Z,13Z,16Z)); PC(20:5(5Z,8Z,11Z,14Z,16E)-OH(18R)/22:5(4Z,7Z,10Z,13Z,16Z)); PC(20:5(5Z,8Z,11Z,14Z,16E)-OH(18R)/22:5(7Z,10Z,13Z,16Z,19Z)); PC(20:5(5Z,8Z,11Z,14Z,16E)-OH(18R)/22:6(4Z,7Z,10Z,13Z,16Z,19Z)); PC(20:5(5Z,8Z,11Z,14Z,16E)-OH(18R)/24:0); PC(20:5(5Z,8Z,11Z,14Z,16E)-OH(18R)/24:1(15Z)); PC(20:5(5Z,8Z,11Z,14Z,16E)-OH(18R)/2:0); PC(20:5(5Z,8Z,11Z,14Z,16E)-OH(18R)/DiMe(11,3)); PC(20:5(5Z,8Z,11Z,14Z,16E)-OH(18R)/DiMe(11,5)); PC(20:5(5Z,8Z,11Z,14Z,16E)-OH(18R)/DiMe(13,5)); PC(20:5(5Z,8Z,11Z,14Z,16E)-OH(18R)/DiMe(9,3)); PC(20:5(5Z,8Z,11Z,14Z,16E)-OH(18R)/DiMe(9,5)); PC(20:5(5Z,8Z,11Z,14Z,16E)-OH(18R)/P-16:0); PC(20:5(5Z,8Z,11Z,14Z,16E)-OH(18R)/P-18:0); PC(20:5(5Z,8Z,11Z,14Z,16E)-OH(18R)/P-18:1(11Z)); PC(20:5(5Z,8Z,11Z,14Z,16E)-OH(18R)/P-18:1(9Z)); PC(20:5(5Z,8Z,11Z,14Z,17Z)/18:1(12Z)-2OH(9,10)); PC(20:5(5Z,8Z,11Z,14Z,17Z)/18:1(12Z)-O(9S,10R)); PC(20:5(5Z,8Z,11Z,14Z,17Z)/18:1(9Z)-O(12,13)); PC(20:5(5Z,8Z,11Z,14Z,17Z)/18:2(10E,12Z)+=O(9)); PC(20:5(5Z,8Z,11Z,14Z,17Z)/18:2(9Z,11E)+=O(13)); PC(20:5(5Z,8Z,11Z,14Z,17Z)/18:3(10,12,15)-OH(9)); PC(20:5(5Z,8Z,11Z,14Z,17Z)/18:3(9,11,15)-OH(13)); PC(20:5(5Z,8Z,11Z,14Z,17Z)/20:3(5Z,11Z,14Z)-O(8,9)); PC(20:5(5Z,8Z,11Z,14Z,17Z)/20:3(5Z,8Z,11Z)-O(14R,15S)); PC(20:5(5Z,8Z,11Z,14Z,17Z)/20:3(5Z,8Z,14Z)-O(11S,12R)); PC(20:5(5Z,8Z,11Z,14Z,17Z)/20:3(6,8,11)-OH(5)); PC(20:5(5Z,8Z,11Z,14Z,17Z)/20:3(8Z,11Z,14Z)-2OH(5,6)); PC(20:5(5Z,8Z,11Z,14Z,17Z)/20:3(8Z,11Z,14Z)-O(5,6)); PC(20:5(5Z,8Z,11Z,14Z,17Z)/20:4(5E,8Z,12Z,14Z)-OH(11R)); PC(20:5(5Z,8Z,11Z,14Z,17Z)/20:4(5Z,7E,11Z,14Z)-OH(9)); PC(20:5(5Z,8Z,11Z,14Z,17Z)/20:4(5Z,8Z,10E,14Z)-OH(12S)); PC(20:5(5Z,8Z,11Z,14Z,17Z)/20:4(5Z,8Z,11Z,13E)+=O(15)); PC(20:5(5Z,8Z,11Z,14Z,17Z)/20:4(5Z,8Z,11Z,13E)-OH(15S)); PC(20:5(5Z,8Z,11Z,14Z,17Z)/20:4(5Z,8Z,11Z,14Z)-OH(16R)); PC(20:5(5Z,8Z,11Z,14Z,17Z)/20:4(5Z,8Z,11Z,14Z)-OH(17)); PC(20:5(5Z,8Z,11Z,14Z,17Z)/20:4(5Z,8Z,11Z,14Z)-OH(18R)); PC(20:5(5Z,8Z,11Z,14Z,17Z)/20:4(5Z,8Z,11Z,14Z)-OH(19S)); PC(20:5(5Z,8Z,11Z,14Z,17Z)/20:4(5Z,8Z,11Z,14Z)-OH(20)); PC(20:5(5Z,8Z,11Z,14Z,17Z)/20:4(6E,8Z,11Z,13E)-2OH(5S,15S)); PC(20:5(5Z,8Z,11Z,14Z,17Z)/20:4(6E,8Z,11Z,14Z)+=O(5)); PC(20:5(5Z,8Z,11Z,14Z,17Z)/20:4(6E,8Z,11Z,14Z)-OH(5S)); PC(20:5(5Z,8Z,11Z,14Z,17Z)/20:4(6Z,8E,10E,14Z)-2OH(5S,12R)); PC(20:5(5Z,8Z,11Z,14Z,17Z)/20:4(7E,9E,11Z,13E)-3OH(5S,6R,15S)); PC(20:5(5Z,8Z,11Z,14Z,17Z)/20:4(8Z,11Z,14Z,17Z)-2OH(5S,6R)); PC(20:5(5Z,8Z,11Z,14Z,17Z)/20:5(5Z,8Z,10E,14Z,17Z)-OH(12)); PC(20:5(5Z,8Z,11Z,14Z,17Z)/20:5(5Z,8Z,11Z,14Z,16E)-OH(18)); PC(20:5(5Z,8Z,11Z,14Z,17Z)/20:5(5Z,8Z,11Z,14Z,16E)-OH(18R)); PC(20:5(5Z,8Z,11Z,14Z,17Z)/20:5(6E,8Z,11Z,14Z,17Z)-OH(5)); PC(20:5(5Z,8Z,11Z,14Z,17Z)/20:5(7Z,9Z,11E,13E,17Z)-3OH(5,6,15)); PC(20:5(5Z,8Z,11Z,14Z,17Z)/22:5(4Z,7Z,10Z,13Z,19Z)-O(16,17)); PC(20:5(5Z,8Z,11Z,14Z,17Z)/22:6(4Z,7Z,10Z,12E,16Z,19Z)-OH(14)); PC(20:5(5Z,8Z,11Z,14Z,17Z)/22:6(4Z,7Z,10Z,13E,15E,19Z)-OH(17)); PC(20:5(5Z,8Z,11Z,14Z,17Z)/22:6(4Z,7Z,11E,13Z,15E,19Z)-2OH(10S,17)); PC(20:5(5Z,8Z,11Z,14Z,17Z)/22:6(4Z,8Z,10Z,13Z,16Z,19Z)-OH(7)); PC(20:5(5Z,8Z,11Z,14Z,17Z)/22:6(5Z,7Z,10Z,13Z,16Z,19Z)-OH(4)); PC(20:5(5Z,8Z,11Z,14Z,17Z)/22:6(5Z,8E,10Z,13Z,15E,19Z)-2OH(7S, 17S)); PC(20:5(5Z,8Z,11Z,14Z,17Z)/5-iso PGF2VI); PC(20:5(5Z,8Z,11Z,14Z,17Z)/6 keto-PGF1alpha); PC(20:5(5Z,8Z,11Z,14Z,17Z)/LTE4); PC(20:5(5Z,8Z,11Z,14Z,17Z)/PGD1); PC(20:5(5Z,8Z,11Z,14Z,17Z)/PGD2); PC(20:5(5Z,8Z,11Z,14Z,17Z)/PGE1); PC(20:5(5Z,8Z,11Z,14Z,17Z)/PGE2); PC(20:5(5Z,8Z,11Z,14Z,17Z)/PGF1alpha); PC(20:5(5Z,8Z,11Z,14Z,17Z)/PGF2alpha); PC(20:5(5Z,8Z,11Z,14Z,17Z)/PGJ2); PC(20:5(5Z,8Z,11Z,14Z,17Z)/TXB2); PC(20:5(6E,8Z,11Z,14Z,17Z)-OH(5)/14:0); PC(20:5(6E,8Z,11Z,14Z,17Z)-OH(5)/14:1(9Z)); PC(20:5(6E,8Z,11Z,14Z,17Z)-OH(5)/15:0); PC(20:5(6E,8Z,11Z,14Z,17Z)-OH(5)/16:0); PC(20:5(6E,8Z,11Z,14Z,17Z)-OH(5)/16:1(9Z)); PC(20:5(6E,8Z,11Z,14Z,17Z)-OH(5)/17:0); PC(20:5(6E,8Z,11Z,14Z,17Z)-OH(5)/18:0); PC(20:5(6E,8Z,11Z,14Z,17Z)-OH(5)/18:1(11Z)); PC(20:5(6E,8Z,11Z,14Z,17Z)-OH(5)/18:1(9Z)); PC(20:5(6E,8Z,11Z,14Z,17Z)-OH(5)/18:2(9Z,12Z)); PC(20:5(6E,8Z,11Z,14Z,17Z)-OH(5)/18:3(6Z,9Z,12Z)); PC(20:5(6E,8Z,11Z,14Z,17Z)-OH(5)/18:3(9Z,12Z,15Z)); PC(20:5(6E,8Z,11Z,14Z,17Z)-OH(5)/18:4(6Z,9Z,12Z,15Z)); PC(20:5(6E,8Z,11Z,14Z,17Z)-OH(5)/20:0); PC(20:5(6E,8Z,11Z,14Z,17Z)-OH(5)/20:1(11Z)); PC(20:5(6E,8Z,11Z,14Z,17Z)-OH(5)/20:2(11Z,14Z)); PC(20:5(6E,8Z,11Z,14Z,17Z)-OH(5)/20:3(5Z,8Z,11Z)); PC(20:5(6E,8Z,11Z,14Z,17Z)-OH(5)/20:3(8Z,11Z,14Z)); PC(20:5(6E,8Z,11Z,14Z,17Z)-OH(5)/20:4(5Z,8Z,11Z,14Z)); PC(20:5(6E,8Z,11Z,14Z,17Z)-OH(5)/20:4(8Z,11Z,14Z,17Z)); PC(20:5(6E,8Z,11Z,14Z,17Z)-OH(5)/20:5(5Z,8Z,11Z,14Z,17Z)); PC(20:5(6E,8Z,11Z,14Z,17Z)-OH(5)/22:0); PC(20:5(6E,8Z,11Z,14Z,17Z)-OH(5)/22:1(13Z)); PC(20:5(6E,8Z,11Z,14Z,17Z)-OH(5)/22:2(13Z,16Z)); PC(20:5(6E,8Z,11Z,14Z,17Z)-OH(5)/22:3(10Z,13Z,16Z)); PC(20:5(6E,8Z,11Z,14Z,17Z)-OH(5)/22:4(7Z,10Z,13Z,16Z)); PC(20:5(6E,8Z,11Z,14Z,17Z)-OH(5)/22:5(4Z,7Z,10Z,13Z,16Z)); PC(20:5(6E,8Z,11Z,14Z,17Z)-OH(5)/22:5(7Z,10Z,13Z,16Z,19Z)); PC(20:5(6E,8Z,11Z,14Z,17Z)-OH(5)/22:6(4Z,7Z,10Z,13Z,16Z,19Z)); PC(20:5(6E,8Z,11Z,14Z,17Z)-OH(5)/24:0); PC(20:5(6E,8Z,11Z,14Z,17Z)-OH(5)/24:1(15Z)); PC(20:5(6E,8Z,11Z,14Z,17Z)-OH(5)/2:0); PC(20:5(6E,8Z,11Z,14Z,17Z)-OH(5)/DiMe(11,3)); PC(20:5(6E,8Z,11Z,14Z,17Z)-OH(5)/DiMe(11,5)); PC(20:5(6E,8Z,11Z,14Z,17Z)-OH(5)/DiMe(13,5)); PC(20:5(6E,8Z,11Z,14Z,17Z)-OH(5)/DiMe(9,3)); PC(20:5(6E,8Z,11Z,14Z,17Z)-OH(5)/DiMe(9,5)); PC(20:5(6E,8Z,11Z,14Z,17Z)-OH(5)/P-16:0); PC(20:5(6E,8Z,11Z,14Z,17Z)-OH(5)/P-18:0); PC(20:5(6E,8Z,11Z,14Z,17Z)-OH(5)/P-18:1(11Z)); PC(20:5(6E,8Z,11Z,14Z,17Z)-OH(5)/P-18:1(9Z)); PC(20:5(7Z,9Z,11E,13E,17Z)-3OH(5,6,15)/14:0); PC(20:5(7Z,9Z,11E,13E,17Z)-3OH(5,6,15)/14:1(9Z)); PC(20:5(7Z,9Z,11E,13E,17Z)-3OH(5,6,15)/15:0); PC(20:5(7Z,9Z,11E,13E,17Z)-3OH(5,6,15)/16:0); PC(20:5(7Z,9Z,11E,13E,17Z)-3OH(5,6,15)/16:1(9Z)); PC(20:5(7Z,9Z,11E,13E,17Z)-3OH(5,6,15)/17:0); PC(20:5(7Z,9Z,11E,13E,17Z)-3OH(5,6,15)/18:0); PC(20:5(7Z,9Z,11E,13E,17Z)-3OH(5,6,15)/18:1(11Z)); PC(20:5(7Z,9Z,11E,13E,17Z)-3OH(5,6,15)/18:1(9Z)); PC(20:5(7Z,9Z,11E,13E,17Z)-3OH(5,6,15)/18:2(9Z,12Z)); PC(20:5(7Z,9Z,11E,13E,17Z)-3OH(5,6,15)/18:3(6Z,9Z,12Z)); PC(20:5(7Z,9Z,11E,13E,17Z)-3OH(5,6,15)/18:3(9Z,12Z,15Z)); PC(20:5(7Z,9Z,11E,13E,17Z)-3OH(5,6,15)/18:4(6Z,9Z,12Z,15Z)); PC(20:5(7Z,9Z,11E,13E,17Z)-3OH(5,6,15)/20:0); PC(20:5(7Z,9Z,11E,13E,17Z)-3OH(5,6,15)/20:1(11Z)); PC(20:5(7Z,9Z,11E,13E,17Z)-3OH(5,6,15)/20:2(11Z,14Z)); PC(20:5(7Z,9Z,11E,13E,17Z)-3OH(5,6,15)/20:3(5Z,8Z,11Z)); PC(20:5(7Z,9Z,11E,13E,17Z)-3OH(5,6,15)/20:3(8Z,11Z,14Z)); PC(20:5(7Z,9Z,11E,13E,17Z)-3OH(5,6,15)/20:4(5Z,8Z,11Z,14Z)); PC(20:5(7Z,9Z,11E,13E,17Z)-3OH(5,6,15)/20:4(8Z,11Z,14Z,17Z)); PC(20:5(7Z,9Z,11E,13E,17Z)-3OH(5,6,15)/20:5(5Z,8Z,11Z,14Z,17Z)); PC(20:5(7Z,9Z,11E,13E,17Z)-3OH(5,6,15)/22:0); PC(20:5(7Z,9Z,11E,13E,17Z)-3OH(5,6,15)/22:1(13Z)); PC(20:5(7Z,9Z,11E,13E,17Z)-3OH(5,6,15)/22:2(13Z,16Z)); PC(20:5(7Z,9Z,11E,13E,17Z)-3OH(5,6,15)/22:3(10Z,13Z,16Z)); PC(20:5(7Z,9Z,11E,13E,17Z)-3OH(5,6,15)/22:4(7Z,10Z,13Z,16Z)); PC(20:5(7Z,9Z,11E,13E,17Z)-3OH(5,6,15)/22:5(4Z,7Z,10Z,13Z,16Z)); PC(20:5(7Z,9Z,11E,13E,17Z)-3OH(5,6,15)/22:5(7Z,10Z,13Z,16Z,19Z)); PC(20:5(7Z,9Z,11E,13E,17Z)-3OH(5,6,15)/22:6(4Z,7Z,10Z,13Z,16Z,19Z)); PC(20:5(7Z,9Z,11E,13E,17Z)-3OH(5,6,15)/24:0); PC(20:5(7Z,9Z,11E,13E,17Z)-3OH(5,6,15)/24:1(15Z)); PC(20:5(7Z,9Z,11E,13E,17Z)-3OH(5,6,15)/2:0); PC(20:5(7Z,9Z,11E,13E,17Z)-3OH(5,6,15)/DiMe(11,3)); PC(20:5(7Z,9Z,11E,13E,17Z)-3OH(5,6,15)/DiMe(11,5)); PC(20:5(7Z,9Z,11E,13E,17Z)-3OH(5,6,15)/DiMe(13,5)); PC(20:5(7Z,9Z,11E,13E,17Z)-3OH(5,6,15)/DiMe(9,3)); PC(20:5(7Z,9Z,11E,13E,17Z)-3OH(5,6,15)/DiMe(9,5)); PC(20:5(7Z,9Z,11E,13E,17Z)-3OH(5,6,15)/P-16:0); PC(20:5(7Z,9Z,11E,13E,17Z)-3OH(5,6,15)/P-18:0); PC(20:5(7Z,9Z,11E,13E,17Z)-3OH(5,6,15)/P-18:1(11Z)); PC(20:5(7Z,9Z,11E,13E,17Z)-3OH(5,6,15)/P-18:1(9Z)); PC(22:0/18:1(12Z)-2OH(9,10)); PC(22:0/18:1(12Z)-O(9S,10R)); PC(22:0/18:1(9Z)-O(12,13)); PC(22:0/18:2(10E,12Z)+=O(9)); PC(22:0/18:2(9Z,11E)+=O(13)); PC(22:0/18:3(10,12,15)-OH(9)); PC(22:0/18:3(9,11,15)-OH(13)); PC(22:0/20:3(5Z,11Z,14Z)-O(8,9)); PC(22:0/20:3(5Z,8Z,11Z)-O(14R,15S)); PC(22:0/20:3(5Z,8Z,14Z)-O(11S,12R)); PC(22:0/20:3(6,8,11)-OH(5)); PC(22:0/20:3(8Z,11Z,14Z)-2OH(5,6)); PC(22:0/20:3(8Z,11Z,14Z)-O(5,6)); PC(22:0/20:4(5E,8Z,12Z,14Z)-OH(11R)); PC(22:0/20:4(5Z,7E,11Z,14Z)-OH(9)); PC(22:0/20:4(5Z,8Z,10E,14Z)-OH(12S)); PC(22:0/20:4(5Z,8Z,11Z,13E)+=O(15)); PC(22:0/20:4(5Z,8Z,11Z,13E)-OH(15S)); PC(22:0/20:4(5Z,8Z,11Z,14Z)-OH(16R)); PC(22:0/20:4(5Z,8Z,11Z,14Z)-OH(17)); PC(22:0/20:4(5Z,8Z,11Z,14Z)-OH(18R)); PC(22:0/20:4(5Z,8Z,11Z,14Z)-OH(19S)); PC(22:0/20:4(5Z,8Z,11Z,14Z)-OH(20)); PC(22:0/20:4(6E,8Z,11Z,13E)-2OH(5S,15S)); PC(22:0/20:4(6E,8Z,11Z,14Z)+=O(5)); PC(22:0/20:4(6E,8Z,11Z,14Z)-OH(5S)); PC(22:0/20:4(6Z,8E,10E,14Z)-2OH(5S,12R)); PC(22:0/20:4(7E,9E,11Z,13E)-3OH(5S,6R,15S)); PC(22:0/20:4(8Z,11Z,14Z,17Z)-2OH(5S,6R)); PC(22:0/20:5(5Z,8Z,10E,14Z,17Z)-OH(12)); PC(22:0/20:5(5Z,8Z,11Z,14Z,16E)-OH(18)); PC(22:0/20:5(5Z,8Z,11Z,14Z,16E)-OH(18R)); PC(22:0/20:5(6E,8Z,11Z,14Z,17Z)-OH(5)); PC(22:0/20:5(7Z,9Z,11E,13E,17Z)-3OH(5,6,15)); PC(22:0/22:5(4Z,7Z,10Z,13Z,19Z)-O(16,17)); PC(22:0/22:6(4Z,7Z,10Z,12E,16Z,19Z)-OH(14)); PC(22:0/22:6(4Z,7Z,10Z,13E,15E,19Z)-OH(17)); PC(22:0/22:6(4Z,7Z,11E,13Z,15E,19Z)-2OH(10S,17)); PC(22:0/22:6(4Z,8Z,10Z,13Z,16Z,19Z)-OH(7)); PC(22:0/22:6(5Z,7Z,10Z,13Z,16Z,19Z)-OH(4)); PC(22:0/22:6(5Z,8E,10Z,13Z,15E,19Z)-2OH(7S, 17S)); PC(22:0/5-iso PGF2VI); PC(22:0/6 keto-PGF1alpha); PC(22:0/LTE4); PC(22:0/PGD1); PC(22:0/PGD2); PC(22:0/PGE1); PC(22:0/PGE2); PC(22:0/PGF1alpha); PC(22:0/PGF2alpha); PC(22:0/PGJ2); PC(22:0/TXB2); PC(22:1(13Z)/18:1(12Z)-2OH(9,10)); PC(22:1(13Z)/18:1(12Z)-O(9S,10R)); PC(22:1(13Z)/18:1(9Z)-O(12,13)); PC(22:1(13Z)/18:2(10E,12Z)+=O(9)); PC(22:1(13Z)/18:2(9Z,11E)+=O(13)); PC(22:1(13Z)/18:3(10,12,15)-OH(9)); PC(22:1(13Z)/18:3(9,11,15)-OH(13)); PC(22:1(13Z)/20:3(5Z,11Z,14Z)-O(8,9)); PC(22:1(13Z)/20:3(5Z,8Z,11Z)-O(14R,15S)); PC(22:1(13Z)/20:3(5Z,8Z,14Z)-O(11S,12R)); PC(22:1(13Z)/20:3(6,8,11)-OH(5)); PC(22:1(13Z)/20:3(8Z,11Z,14Z)-2OH(5,6)); PC(22:1(13Z)/20:3(8Z,11Z,14Z)-O(5,6)); PC(22:1(13Z)/20:4(5E,8Z,12Z,14Z)-OH(11R)); PC(22:1(13Z)/20:4(5Z,7E,11Z,14Z)-OH(9)); PC(22:1(13Z)/20:4(5Z,8Z,10E,14Z)-OH(12S)); PC(22:1(13Z)/20:4(5Z,8Z,11Z,13E)+=O(15)); PC(22:1(13Z)/20:4(5Z,8Z,11Z,13E)-OH(15S)); PC(22:1(13Z)/20:4(5Z,8Z,11Z,14Z)-OH(16R)); PC(22:1(13Z)/20:4(5Z,8Z,11Z,14Z)-OH(17)); PC(22:1(13Z)/20:4(5Z,8Z,11Z,14Z)-OH(18R)); PC(22:1(13Z)/20:4(5Z,8Z,11Z,14Z)-OH(19S)); PC(22:1(13Z)/20:4(5Z,8Z,11Z,14Z)-OH(20)); PC(22:1(13Z)/20:4(6E,8Z,11Z,13E)-2OH(5S,15S)); PC(22:1(13Z)/20:4(6E,8Z,11Z,14Z)+=O(5)); PC(22:1(13Z)/20:4(6E,8Z,11Z,14Z)-OH(5S)); PC(22:1(13Z)/20:4(6Z,8E,10E,14Z)-2OH(5S,12R)); PC(22:1(13Z)/20:4(7E,9E,11Z,13E)-3OH(5S,6R,15S)); PC(22:1(13Z)/20:4(8Z,11Z,14Z,17Z)-2OH(5S,6R)); PC(22:1(13Z)/20:5(5Z,8Z,10E,14Z,17Z)-OH(12)); PC(22:1(13Z)/20:5(5Z,8Z,11Z,14Z,16E)-OH(18)); PC(22:1(13Z)/20:5(5Z,8Z,11Z,14Z,16E)-OH(18R)); PC(22:1(13Z)/20:5(6E,8Z,11Z,14Z,17Z)-OH(5)); PC(22:1(13Z)/20:5(7Z,9Z,11E,13E,17Z)-3OH(5,6,15)); PC(22:1(13Z)/22:5(4Z,7Z,10Z,13Z,19Z)-O(16,17)); PC(22:1(13Z)/22:6(4Z,7Z,10Z,12E,16Z,19Z)-OH(14)); PC(22:1(13Z)/22:6(4Z,7Z,10Z,13E,15E,19Z)-OH(17)); PC(22:1(13Z)/22:6(4Z,7Z,11E,13Z,15E,19Z)-2OH(10S,17)); PC(22:1(13Z)/22:6(4Z,8Z,10Z,13Z,16Z,19Z)-OH(7)); PC(22:1(13Z)/22:6(5Z,7Z,10Z,13Z,16Z,19Z)-OH(4)); PC(22:1(13Z)/22:6(5Z,8E,10Z,13Z,15E,19Z)-2OH(7S, 17S)); PC(22:1(13Z)/5-iso PGF2VI); PC(22:1(13Z)/6 keto-PGF1alpha); PC(22:1(13Z)/LTE4); PC(22:1(13Z)/PGD1); PC(22:1(13Z)/PGD2); PC(22:1(13Z)/PGE1); PC(22:1(13Z)/PGE2); PC(22:1(13Z)/PGF1alpha); PC(22:1(13Z)/PGF2alpha); PC(22:1(13Z)/PGJ2); PC(22:1(13Z)/TXB2); PC(22:2(13Z,16Z)/18:1(12Z)-2OH(9,10)); PC(22:2(13Z,16Z)/18:1(12Z)-O(9S,10R)); PC(22:2(13Z,16Z)/18:1(9Z)-O(12,13)); PC(22:2(13Z,16Z)/18:2(10E,12Z)+=O(9)); PC(22:2(13Z,16Z)/18:2(9Z,11E)+=O(13)); PC(22:2(13Z,16Z)/18:3(10,12,15)-OH(9)); PC(22:2(13Z,16Z)/18:3(9,11,15)-OH(13)); PC(22:2(13Z,16Z)/20:3(5Z,11Z,14Z)-O(8,9)); PC(22:2(13Z,16Z)/20:3(5Z,8Z,11Z)-O(14R,15S)); PC(22:2(13Z,16Z)/20:3(5Z,8Z,14Z)-O(11S,12R)); PC(22:2(13Z,16Z)/20:3(6,8,11)-OH(5)); PC(22:2(13Z,16Z)/20:3(8Z,11Z,14Z)-2OH(5,6)); PC(22:2(13Z,16Z)/20:3(8Z,11Z,14Z)-O(5,6)); PC(22:2(13Z,16Z)/20:4(5E,8Z,12Z,14Z)-OH(11R)); PC(22:2(13Z,16Z)/20:4(5Z,7E,11Z,14Z)-OH(9)); PC(22:2(13Z,16Z)/20:4(5Z,8Z,10E,14Z)-OH(12S)); PC(22:2(13Z,16Z)/20:4(5Z,8Z,11Z,13E)+=O(15)); PC(22:2(13Z,16Z)/20:4(5Z,8Z,11Z,13E)-OH(15S)); PC(22:2(13Z,16Z)/20:4(5Z,8Z,11Z,14Z)-OH(16R)); PC(22:2(13Z,16Z)/20:4(5Z,8Z,11Z,14Z)-OH(17)); PC(22:2(13Z,16Z)/20:4(5Z,8Z,11Z,14Z)-OH(18R)); PC(22:2(13Z,16Z)/20:4(5Z,8Z,11Z,14Z)-OH(19S)); PC(22:2(13Z,16Z)/20:4(5Z,8Z,11Z,14Z)-OH(20)); PC(22:2(13Z,16Z)/20:4(6E,8Z,11Z,13E)-2OH(5S,15S)); PC(22:2(13Z,16Z)/20:4(6E,8Z,11Z,14Z)+=O(5)); PC(22:2(13Z,16Z)/20:4(6E,8Z,11Z,14Z)-OH(5S)); PC(22:2(13Z,16Z)/20:4(6Z,8E,10E,14Z)-2OH(5S,12R)); PC(22:2(13Z,16Z)/20:4(7E,9E,11Z,13E)-3OH(5S,6R,15S)); PC(22:2(13Z,16Z)/20:4(8Z,11Z,14Z,17Z)-2OH(5S,6R)); PC(22:2(13Z,16Z)/20:5(5Z,8Z,10E,14Z,17Z)-OH(12)); PC(22:2(13Z,16Z)/20:5(5Z,8Z,11Z,14Z,16E)-OH(18)); PC(22:2(13Z,16Z)/20:5(5Z,8Z,11Z,14Z,16E)-OH(18R)); PC(22:2(13Z,16Z)/20:5(6E,8Z,11Z,14Z,17Z)-OH(5)); PC(22:2(13Z,16Z)/20:5(7Z,9Z,11E,13E,17Z)-3OH(5,6,15)); PC(22:2(13Z,16Z)/22:5(4Z,7Z,10Z,13Z,19Z)-O(16,17)); PC(22:2(13Z,16Z)/22:6(4Z,7Z,10Z,12E,16Z,19Z)-OH(14)); PC(22:2(13Z,16Z)/22:6(4Z,7Z,10Z,13E,15E,19Z)-OH(17)); PC(22:2(13Z,16Z)/22:6(4Z,7Z,11E,13Z,15E,19Z)-2OH(10S,17)); PC(22:2(13Z,16Z)/22:6(4Z,8Z,10Z,13Z,16Z,19Z)-OH(7)); PC(22:2(13Z,16Z)/22:6(5Z,7Z,10Z,13Z,16Z,19Z)-OH(4)); PC(22:2(13Z,16Z)/22:6(5Z,8E,10Z,13Z,15E,19Z)-2OH(7S, 17S)); PC(22:2(13Z,16Z)/5-iso PGF2VI); PC(22:2(13Z,16Z)/6 keto-PGF1alpha); PC(22:2(13Z,16Z)/LTE4); PC(22:2(13Z,16Z)/PGD1); PC(22:2(13Z,16Z)/PGD2); PC(22:2(13Z,16Z)/PGE1); PC(22:2(13Z,16Z)/PGE2); PC(22:2(13Z,16Z)/PGF1alpha); PC(22:2(13Z,16Z)/PGF2alpha); PC(22:2(13Z,16Z)/PGJ2); PC(22:2(13Z,16Z)/TXB2); PC(22:3(10Z,13Z,16Z)/18:1(12Z)-2OH(9,10)); PC(22:3(10Z,13Z,16Z)/18:1(12Z)-O(9S,10R)); PC(22:3(10Z,13Z,16Z)/18:1(9Z)-O(12,13)); PC(22:3(10Z,13Z,16Z)/18:2(10E,12Z)+=O(9)); PC(22:3(10Z,13Z,16Z)/18:2(9Z,11E)+=O(13)); PC(22:3(10Z,13Z,16Z)/18:3(10,12,15)-OH(9)); PC(22:3(10Z,13Z,16Z)/18:3(9,11,15)-OH(13)); PC(22:3(10Z,13Z,16Z)/20:3(5Z,11Z,14Z)-O(8,9)); PC(22:3(10Z,13Z,16Z)/20:3(5Z,8Z,11Z)-O(14R,15S)); PC(22:3(10Z,13Z,16Z)/20:3(5Z,8Z,14Z)-O(11S,12R)); PC(22:3(10Z,13Z,16Z)/20:3(6,8,11)-OH(5)); PC(22:3(10Z,13Z,16Z)/20:3(8Z,11Z,14Z)-2OH(5,6)); PC(22:3(10Z,13Z,16Z)/20:3(8Z,11Z,14Z)-O(5,6)); PC(22:3(10Z,13Z,16Z)/20:4(5E,8Z,12Z,14Z)-OH(11R)); PC(22:3(10Z,13Z,16Z)/20:4(5Z,7E,11Z,14Z)-OH(9)); PC(22:3(10Z,13Z,16Z)/20:4(5Z,8Z,10E,14Z)-OH(12S)); PC(22:3(10Z,13Z,16Z)/20:4(5Z,8Z,11Z,13E)+=O(15)); PC(22:3(10Z,13Z,16Z)/20:4(5Z,8Z,11Z,13E)-OH(15S)); PC(22:3(10Z,13Z,16Z)/20:4(5Z,8Z,11Z,14Z)-OH(16R)); PC(22:3(10Z,13Z,16Z)/20:4(5Z,8Z,11Z,14Z)-OH(17)); PC(22:3(10Z,13Z,16Z)/20:4(5Z,8Z,11Z,14Z)-OH(18R)); PC(22:3(10Z,13Z,16Z)/20:4(5Z,8Z,11Z,14Z)-OH(19S)); PC(22:3(10Z,13Z,16Z)/20:4(5Z,8Z,11Z,14Z)-OH(20)); PC(22:3(10Z,13Z,16Z)/20:4(6E,8Z,11Z,13E)-2OH(5S,15S)); PC(22:3(10Z,13Z,16Z)/20:4(6E,8Z,11Z,14Z)+=O(5)); PC(22:3(10Z,13Z,16Z)/20:4(6E,8Z,11Z,14Z)-OH(5S)); PC(22:3(10Z,13Z,16Z)/20:4(6Z,8E,10E,14Z)-2OH(5S,12R)); PC(22:3(10Z,13Z,16Z)/20:4(7E,9E,11Z,13E)-3OH(5S,6R,15S)); PC(22:3(10Z,13Z,16Z)/20:4(8Z,11Z,14Z,17Z)-2OH(5S,6R)); PC(22:3(10Z,13Z,16Z)/20:5(5Z,8Z,10E,14Z,17Z)-OH(12)); PC(22:3(10Z,13Z,16Z)/20:5(5Z,8Z,11Z,14Z,16E)-OH(18)); PC(22:3(10Z,13Z,16Z)/20:5(5Z,8Z,11Z,14Z,16E)-OH(18R)); PC(22:3(10Z,13Z,16Z)/20:5(6E,8Z,11Z,14Z,17Z)-OH(5)); PC(22:3(10Z,13Z,16Z)/20:5(7Z,9Z,11E,13E,17Z)-3OH(5,6,15)); PC(22:3(10Z,13Z,16Z)/22:5(4Z,7Z,10Z,13Z,19Z)-O(16,17)); PC(22:3(10Z,13Z,16Z)/22:6(4Z,7Z,10Z,12E,16Z,19Z)-OH(14)); PC(22:3(10Z,13Z,16Z)/22:6(4Z,7Z,10Z,13E,15E,19Z)-OH(17)); PC(22:3(10Z,13Z,16Z)/22:6(4Z,7Z,11E,13Z,15E,19Z)-2OH(10S,17)); PC(22:3(10Z,13Z,16Z)/22:6(4Z,8Z,10Z,13Z,16Z,19Z)-OH(7)); PC(22:3(10Z,13Z,16Z)/22:6(5Z,7Z,10Z,13Z,16Z,19Z)-OH(4)); PC(22:3(10Z,13Z,16Z)/22:6(5Z,8E,10Z,13Z,15E,19Z)-2OH(7S, 17S)); PC(22:3(10Z,13Z,16Z)/5-iso PGF2VI); PC(22:3(10Z,13Z,16Z)/6 keto-PGF1alpha); PC(22:3(10Z,13Z,16Z)/LTE4); PC(22:3(10Z,13Z,16Z)/PGD1); PC(22:3(10Z,13Z,16Z)/PGD2); PC(22:3(10Z,13Z,16Z)/PGE1); PC(22:3(10Z,13Z,16Z)/PGE2); PC(22:3(10Z,13Z,16Z)/PGF1alpha); PC(22:3(10Z,13Z,16Z)/PGF2alpha); PC(22:3(10Z,13Z,16Z)/PGJ2); PC(22:3(10Z,13Z,16Z)/TXB2); PC(22:4(7Z,10Z,13Z,16Z)/18:1(12Z)-2OH(9,10)); PC(22:4(7Z,10Z,13Z,16Z)/18:1(12Z)-O(9S,10R)); PC(22:4(7Z,10Z,13Z,16Z)/18:1(9Z)-O(12,13)); PC(22:4(7Z,10Z,13Z,16Z)/18:2(10E,12Z)+=O(9)); PC(22:4(7Z,10Z,13Z,16Z)/18:2(9Z,11E)+=O(13)); PC(22:4(7Z,10Z,13Z,16Z)/18:3(10,12,15)-OH(9)); PC(22:4(7Z,10Z,13Z,16Z)/18:3(9,11,15)-OH(13)); PC(22:4(7Z,10Z,13Z,16Z)/20:3(5Z,11Z,14Z)-O(8,9)); PC(22:4(7Z,10Z,13Z,16Z)/20:3(5Z,8Z,11Z)-O(14R,15S)); PC(22:4(7Z,10Z,13Z,16Z)/20:3(5Z,8Z,14Z)-O(11S,12R)); PC(22:4(7Z,10Z,13Z,16Z)/20:3(6,8,11)-OH(5)); PC(22:4(7Z,10Z,13Z,16Z)/20:3(8Z,11Z,14Z)-2OH(5,6)); PC(22:4(7Z,10Z,13Z,16Z)/20:3(8Z,11Z,14Z)-O(5,6)); PC(22:4(7Z,10Z,13Z,16Z)/20:4(5E,8Z,12Z,14Z)-OH(11R)); PC(22:4(7Z,10Z,13Z,16Z)/20:4(5Z,7E,11Z,14Z)-OH(9)); PC(22:4(7Z,10Z,13Z,16Z)/20:4(5Z,8Z,10E,14Z)-OH(12S)); PC(22:4(7Z,10Z,13Z,16Z)/20:4(5Z,8Z,11Z,13E)+=O(15)); PC(22:4(7Z,10Z,13Z,16Z)/20:4(5Z,8Z,11Z,13E)-OH(15S)); PC(22:4(7Z,10Z,13Z,16Z)/20:4(5Z,8Z,11Z,14Z)-OH(16R)); PC(22:4(7Z,10Z,13Z,16Z)/20:4(5Z,8Z,11Z,14Z)-OH(17)); PC(22:4(7Z,10Z,13Z,16Z)/20:4(5Z,8Z,11Z,14Z)-OH(18R)); PC(22:4(7Z,10Z,13Z,16Z)/20:4(5Z,8Z,11Z,14Z)-OH(19S)); PC(22:4(7Z,10Z,13Z,16Z)/20:4(5Z,8Z,11Z,14Z)-OH(20)); PC(22:4(7Z,10Z,13Z,16Z)/20:4(6E,8Z,11Z,13E)-2OH(5S,15S)); PC(22:4(7Z,10Z,13Z,16Z)/20:4(6E,8Z,11Z,14Z)+=O(5)); PC(22:4(7Z,10Z,13Z,16Z)/20:4(6E,8Z,11Z,14Z)-OH(5S)); PC(22:4(7Z,10Z,13Z,16Z)/20:4(6Z,8E,10E,14Z)-2OH(5S,12R)); PC(22:4(7Z,10Z,13Z,16Z)/20:4(7E,9E,11Z,13E)-3OH(5S,6R,15S)); PC(22:4(7Z,10Z,13Z,16Z)/20:4(8Z,11Z,14Z,17Z)-2OH(5S,6R)); PC(22:4(7Z,10Z,13Z,16Z)/20:5(5Z,8Z,10E,14Z,17Z)-OH(12)); PC(22:4(7Z,10Z,13Z,16Z)/20:5(5Z,8Z,11Z,14Z,16E)-OH(18)); PC(22:4(7Z,10Z,13Z,16Z)/20:5(5Z,8Z,11Z,14Z,16E)-OH(18R)); PC(22:4(7Z,10Z,13Z,16Z)/20:5(6E,8Z,11Z,14Z,17Z)-OH(5)); PC(22:4(7Z,10Z,13Z,16Z)/20:5(7Z,9Z,11E,13E,17Z)-3OH(5,6,15)); PC(22:4(7Z,10Z,13Z,16Z)/22:5(4Z,7Z,10Z,13Z,19Z)-O(16,17)); PC(22:4(7Z,10Z,13Z,16Z)/22:6(4Z,7Z,10Z,12E,16Z,19Z)-OH(14)); PC(22:4(7Z,10Z,13Z,16Z)/22:6(4Z,7Z,10Z,13E,15E,19Z)-OH(17)); PC(22:4(7Z,10Z,13Z,16Z)/22:6(4Z,7Z,11E,13Z,15E,19Z)-2OH(10S,17)); PC(22:4(7Z,10Z,13Z,16Z)/22:6(4Z,8Z,10Z,13Z,16Z,19Z)-OH(7)); PC(22:4(7Z,10Z,13Z,16Z)/22:6(5Z,7Z,10Z,13Z,16Z,19Z)-OH(4)); PC(22:4(7Z,10Z,13Z,16Z)/22:6(5Z,8E,10Z,13Z,15E,19Z)-2OH(7S, 17S))

Protein: Phosphatidylinositol transfer protein beta isoform (gene PITPNB, UniProt P48739, HMDBP01672, locus 22q12.1); also called PI-TP-beta, PtdIns transfer protein beta, PtdInsTP beta (part 7 of 10)